One subsystem of Faecimonas_gallistercoris_corn_gapFilled_adapted (ParkinsonLab/Chicken_microbiome), a genome-scale metabolic model of an organism or community that the file does not name: 4 reactions and 2 genes.

1. 1,2-Ethanediol:NAD+ oxidoreductase, EC 1.1.1.77
   NAD + 1,2-Ethanediol <-> H+ + NADH + Glycolaldehyde  (cytosol)
   Genes: k141_318_13457_12309 or k141_355_5752_8268

2. Propane-1,2-diol:NAD+ oxidoreductase, EC 1.1.1.77
   NAD + 1,2-Propanediol <-> H+ + NADH + L-Lactaldehyde  (cytosol)
   Genes: k141_318_13457_12309 or k141_355_5752_8268

3. (S)-Propane-1,2-diol:NAD+ oxidoreductase, EC 1.1.1.77
   NAD + (2S)-propane-1,2-diol <-> H+ + NADH + L-Lactaldehyde  (cytosol)
   Genes: k141_318_13457_12309 or k141_355_5752_8268

4. (R)-Propane-1,2-diol:NAD+ oxidoreductase, EC 1.1.1.77
   NAD + (R)-1,2-Propanediol <-> H+ + NADH + D-Lactaldehyde  (cytosol)
   Genes: k141_318_13457_12309 or k141_355_5752_8268

Genes: k141_318_13457_12309, k141_355_5752_8268

Subsystem: FUCDEGRA-NP